One subsystem of AGORA2 Lachnospira nov ERR1204071, a genome-scale metabolic model of Lachnospira nov ERR1204071, version 2.01: 3 reactions and 5 genes.
Reactions are grouped by the subsystem they have in other AGORA2 strains.

reaction | equation | compartment | EC | gene rule | PMID
AMP,sulfite:(FAD) oxidoreductase | AMP + FAD + 2 H+ + Sulfite ⇌ 5-adenylyl sulfate(2-) + FADH2 | cytoplasm | 1.8.99.2 | ERR1204071.contigs.RAST.CDS.2568 and ERR1204071.contigs.RAST.CDS.2569 | -
Sulfate adenyltransferase | ATP + GTP + H2O + sulfate → 5-adenylyl sulfate(2-) + GDP + phosphate + Diphosphate | cytoplasm | 2.7.7.4 | ERR1204071.contigs.RAST.CDS.2571 and ERR1204071.contigs.RAST.CDS.2570 | -
Thioredoxin reductase (EC 1.8.1.9) | H+ + NADPH + Oxidized thioredoxin ⇌ NADP+ + Reduced thioredoxin | cytoplasm | 1.8.1.9 | ERR1204071.contigs.RAST.CDS.2219 | -

Genes: ERR1204071.contigs.RAST.CDS.2568, ERR1204071.contigs.RAST.CDS.2569, ERR1204071.contigs.RAST.CDS.2571, ERR1204071.contigs.RAST.CDS.2570, ERR1204071.contigs.RAST.CDS.2219

Subsystem: Sulfur metabolism